Path2Models BMID000000140409: Cysteine and methionine metabolism
Organism: Shewanella oneidensis (strain MR-1)
44 reactions and 49 genes.
The model assigns no subsystems; reactions are grouped by the KEGG pathway of their KEGG reaction, so a group may be only a fragment of its pathway. Arrows are two-way because the pipeline did not curate directions.

- ATP + L-aspartate(1-) <=> 4-phosphonato-L-aspartic acid(2-) + ADP in the intracellular. ATP:L-aspartate 4-phosphotransferase (EC 2.7.2.4), encoded by SO_3415 or SO_3427 or SO_3986 or SO_4055 or MetaCyc_GK2N_7820_MONOMER or MetaCyc_GK2N_7801_MONOMER or MetaCyc_GK2N_8322_MONOMER or MetaCyc_GK2N_8383_MONOMER.
- H(+) + 4-phosphonato-L-aspartic acid(2-) + NADPH <=> L-aspartate 4-semialdehyde + NADP(+) + phosphate in the intracellular. L-Aspartate-4-semialdehyde:NADP+ oxidoreductase (phosphorylating) (EC 1.2.1.11), encoded by SO_3070 or MetaCyc_GK2N_7459_MONOMER.
- H(+) + NADH(2-) + L-aspartate 4-semialdehyde <=> L-homoserine zwitterion + NAD(+) in the intracellular. L-Homoserine:NAD+ oxidoreductase (EC 1.1.1.3), encoded by SO_3415 or SO_4055.
- H(+) + L-aspartate 4-semialdehyde + NADPH <=> L-homoserine zwitterion + NADP(+) in the intracellular. L-homoserine:NADP+ oxidoreductase (EC 1.1.1.3), encoded by SO_3415 or SO_4055 or MetaCyc_GK2N_8383_MONOMER.
- CoA + O-succinyl-L-homoserinate(1-) <=> L-homoserine zwitterion + succinyl-CoA(5-) in the intracellular. Succinyl-CoA:L-homoserine O-succinyltransferase (EC 2.3.1.46), encoded by SO_1676.
- CoA + O-acetyl-L-homoserine zwitterion <=> acetyl-CoA(4-) + L-homoserine zwitterion in the intracellular. Acetyl-CoA:L-homoserine O-acetyltransferase (EC 2.3.1.31), no gene assigned.
- CoA + O-acetyl-L-serine zwitterion <=> acetyl-CoA(4-) + L-serine in the intracellular. acetyl-CoA:L-serine O-acetyltransferase (EC 2.3.1.30), encoded by SO_2262 or MetaCyc_GK2N_6695_MONOMER.
- 2-aminoacrylic acid + H2O <=> L-serine in the intracellular. L-Serine hydro-lyase (EC 4.3.1.17), encoded by SO_2248.
- H2O + L-cystathionine dizwitterion <=> homocysteine zwitterion + L-serine in the intracellular. L-serine hydro-lyase (adding homocysteine; L-cystathionine-forming) (EC 4.2.1.22), encoded by MetaCyc_GK2N_7304_MONOMER.
- L-methionine zwitterion + (6S)-5,6,7,8-tetrahydrofolate <=> homocysteine zwitterion + 5-methyltetrahydrofolate(2-) in the intracellular. 5-Methyltetrahydrofolate:L-homocysteine S-methyltransferase (EC 2.1.1.13, 2.1.1.14), encoded by SO_1030 or SO_0818 or MetaCyc_GK2N_5576_MONOMER.
- H2O + L-cystathionine dizwitterion <=> homocysteine zwitterion + NH4(+) + pyruvate in the intracellular. L-cystathionine L-homocysteine-lyase (deaminating; pyruvate-forming) (EC 4.4.1.8), encoded by SO_2191 or MetaCyc_GK2N_6633_MONOMER.
- homocysteine zwitterion + 5-methyltetrahydropteroyltri-L-glutamate(4-) <=> tetrahydropteroyltri-L-glutamate(4-) + L-methionine zwitterion in the intracellular. 5-Methyltetrahydropteroyltri-L-glutamate:L-homocysteine S-methyltransferase (EC 2.1.1.14), encoded by SO_0818 or SO_1030 or MetaCyc_GK2N_5378_MONOMER.
- 4-methylthio-2-oxobutanoate + L-glutamate <=> 2-oxoglutarate + L-methionine zwitterion in the intracellular. R07396 (EC 2.6.1.2, 2.6.1.42, 2.6.1.5, 2.6.1.57, 2.6.1.6, 2.6.1.73), encoded by SO_2350.
- 2-oxoglutarate + L-cysteate(1-) <=> 3-sulfonatopyruvate(2-) + L-glutamate in the intracellular. L-cysteate:2-oxoglutarate aminotransferase (EC 2.6.1.1), encoded by SO_2406.
- 2-oxoglutarate + 3-sulfino-L-alanine <=> 3-sulfinyl-pyruvate + L-glutamate in the intracellular. 3-sulfino-L-alanine:2-oxoglutarate aminotransferase (EC 2.6.1.-, 2.6.1.1), encoded by SO_2406.
- 2-oxoglutarate + L-cysteine zwitterion <=> 3-mercaptopyruvate + L-glutamate in the intracellular. L-Cysteine:2-oxoglutarate aminotransferase (EC 2.6.1.1, 2.6.1.3), encoded by SO_2406.
- pyruvate + trioxidosulfanidosulfate(1-) <=> 3-mercaptopyruvate + HSO(3)(-) in the intracellular. 3-Mercaptopyruvate:cyanide sulfurtransferase (EC 2.8.1.2), encoded by SO_1261.
- 2-oxoglutarate + L-cysteine zwitterion <=> 3-mercaptopyruvate + glutamate(1-) in the intracellular. L-cysteine:2-oxoglutarate aminotransferase (EC 2.6.1.1), encoded by SO_2406.
- H(+) + thioredoxin + trioxidosulfanidosulfate(1-) + O-acetyl-L-homoserine zwitterion <=> homocysteine zwitterion + thioredoxin disulfide + acetate + HSO(3)(-) in the intracellular. O-acetyl-L-homoserine acetate-lyase (L-homocysteine forming) (EC 2.5.1.49), encoded by SO_4056 or SO_1095.
- acetate + L-cysteine zwitterion <=> O-acetyl-L-serine zwitterion + hydrogen sulfide in the intracellular. O3-acetyl-L-serine:hydrogen-sulfide 2-amino-2-carboxyethyltransferase (EC 2.5.1.47, 2.5.1.49, 2.5.1.65, 4.2.99.8), encoded by SO_2903 or SO_3598 or MetaCyc_GK2N_7304_MONOMER or MetaCyc_GK2N_7979_MONOMER.
- H(+) + S-sulfo-L-cysteine + acetate <=> trioxidosulfanidosulfate(1-) + O-acetyl-L-serine zwitterion in the intracellular. O3-Acetyl-L-serine acetate-lyase (adding hydrogen sulfide) (EC 2.5.1.47, 2.5.1.48), encoded by SO_3598 or MetaCyc_GK2N_7304_MONOMER or MetaCyc_GK2N_7979_MONOMER.
- O-succinyl-L-homoserinate(1-) + hydrogen sulfide <=> homocysteine zwitterion + succinate(2-) in the intracellular. O4-succinyl-L-homoserine:hydrogen sulfide S-(3-amino-3-carboxypropyl)transferase (EC 2.5.1.-, 2.5.1.48, 4.2.99.9), encoded by SO_4056.
- homocysteine zwitterion + (S)-4,5-dihydroxypentane-2,3-dione <=> S-(5-deoxy-D-ribos-5-yl)-L-homocysteine zwitterion in the intracellular. S-(5-deoxy-D-ribos-5-yl)-L-homocysteine homocysteine-lyase [(4S)-4,5-dihydroxypentan-2,3-dione-forming] (EC 4.4.1.21), encoded by SO_1101 or MetaCyc_GK2N_5638_MONOMER.
- adenine + S-(5-deoxy-D-ribos-5-yl)-L-homocysteine zwitterion <=> S-adenosyl-L-homocysteine + H2O in the intracellular. S-Adenosyl-L-homocysteine homocysteinylribohydrolase (EC 3.2.2.9), encoded by SO_1322 or SO_3705 or MetaCyc_GK2N_5852_MONOMER.
- H(+) + a DNA 5-methylcytosine + S-adenosyl-L-homocysteine <=> DNA-Cytosines + S-adenosyl-L-methionine in the intracellular. S-Adenosyl-L-methionine:DNA (cytosine-5-)-methyltransferase (EC 2.1.1.37), encoded by SO_3006.
- H(+) + S-adenosyl-L-methionine <=> CO(2) + S-adenosylmethioninaminium in the intracellular. S-adenosyl-L-methionine carboxy-lyase [(5-deoxy-5-adenosyl)(3-aminopropyl)methylsulfonium-forming] (EC 4.1.1.50), encoded by SO_1871 or MetaCyc_GK2N_6348_MONOMER.
- H(+) + spermidine(3+) + 5'-S-methyl-5'-thioadenosine <=> putrescine + S-adenosylmethioninaminium in the intracellular. S-adenosylmethioninamine:putrescine 3-aminopropyltransferase (EC 2.5.1.16), encoded by SO_3763 or MetaCyc_GK2N_5512_MONOMER or MetaCyc_GK2N_8121_MONOMER.
- H(+) + 5'-S-methyl-5'-thioadenosine + spermine(4+) <=> spermidine(3+) + S-adenosylmethioninaminium in the intracellular. S-adenosylmethioninamine:spermidine 3-aminopropyltransferase (EC 2.5.1.16, 2.5.1.22), encoded by SO_3763.
- H2O + ATP + L-methionine zwitterion <=> diphosphate(3-) + S-adenosyl-L-methionine + phosphate in the intracellular. ATP:L-methionine S-adenosyltransferase (EC 2.5.1.6), encoded by SO_0929 or MetaCyc_GK2N_5482_MONOMER.
- H(+) + S-adenosyl-L-homocysteine + L-methionine zwitterion <=> homocysteine zwitterion + S-adenosyl-L-methionine in the intracellular. S-Adenosyl-L-methionine:L-homocysteine S-methyltransferase (EC 2.1.1.-, 2.1.1.10), encoded by SO_0818 or SO_1030.
- O-acetyl-L-homoserine zwitterion + hydrogen sulfide <=> homocysteine zwitterion + acetate in the intracellular. O-acetyl-L-homoserine:hydrogen sulfide S-(3-amino-3-carboxypropyl)transferase (EC 2.5.1.49, 4.2.99.10, 4.2.99.8), encoded by SO_1095 or SO_4056 or MetaCyc_GK2N_5632_MONOMER.
- H(+) + acetate + L-cystathionine dizwitterion <=> L-cysteine zwitterion + O-acetyl-L-homoserine zwitterion in the intracellular. O-Acetyl-L-homoserine succinate-lyase (adding cysteine) (EC 2.5.1.48, 2.5.1.49, 4.2.99.9), encoded by SO_4056 or MetaCyc_GK2N_8384_MONOMER.
- H2O + L-cysteine zwitterion <=> H(+) + NH4(+) + pyruvate + hydrogen sulfide in the intracellular. L-Cysteine hydrogen-sulfide-lyase (deaminating; pyruvate-forming) (EC 4.1.99.1, 4.4.1.1, 4.4.1.8), encoded by SO_2191.
- H2O + L-methionine zwitterion <=> NH4(+) + 2-oxobutanoate + methanethiol in the intracellular. L-methionine methanethiol-lyase (deaminating;2-oxobutanoate-forming) (EC 4.4.1.11), encoded by SO_1812 or MetaCyc_GK2N_6285_MONOMER.
- H(+) + H2O + O-succinyl-L-homoserinate(1-) <=> 2 H(+) + NH4(+) + 2-oxobutanoate + succinate(2-) in the intracellular. O-Succinyl-L-homoserine succinate-lyase (deaminating; 2-oxobutanoate-forming) (EC 2.5.1.48, 4.2.99.9), encoded by SO_4056 or MetaCyc_GK2N_8384_MONOMER.
- H2O + L-cystathionine dizwitterion <=> NH4(+) + 2-oxobutanoate + L-cysteine zwitterion in the intracellular. L-cystathionine cysteine-lyase (deaminating; 2-oxobutanoate-forming) (EC 4.4.1.1), encoded by MetaCyc_GK2N_7304_MONOMER.
- H(+) + succinate(2-) + L-cystathionine dizwitterion <=> L-cysteine zwitterion + O-succinyl-L-homoserinate(1-) in the intracellular. O-Succinyl-L-homoserine succinate-lyase (adding cysteine) (EC 2.5.1.48, 4.2.99.9), encoded by SO_4056 or MetaCyc_GK2N_8384_MONOMER.
- H2O + L-cystine zwitterion <=> NH4(+) + pyruvate + 3-disulfanyl-L-alanine zwitterion in the intracellular. L-Cystine L-Cysteine-lyase (deaminating) (EC 4.4.1.1, 4.4.1.8), encoded by SO_2191.
- H2O + dioxygen + L-methionine zwitterion <=> NH4(+) + hydrogen peroxide + 4-methylthio-2-oxobutanoate in the intracellular. L-Methionine:oxygen oxidoreductase (deaminating) (EC 1.4.3.2), encoded by SO_2350.
- homocysteine zwitterion + betaine <=> N,N-dimethylglycine zwitterion + L-methionine zwitterion in the intracellular. Trimethylaminoacetate:L-homosysteine S-methyltransferase (EC 2.1.1.5), encoded by SO_0818 or SO_1030.
- H2O + N-formyl-L-methioninate <=> formate + L-methionine zwitterion in the intracellular. N-Formyl-L-methionine amidohydrolase (EC 3.5.1.31), encoded by MetaCyc_GK2N_5604_MONOMER.
- adenine + 5-S-methyl-5-thio-alpha-D-ribofuranose <=> 5'-S-methyl-5'-thioadenosine + H2O in the intracellular. Methylthioadenosine methylthioribohydrolase (EC 3.2.2.16, 3.2.2.9), encoded by SO_1322 or SO_3705 or MetaCyc_GK2N_5852_MONOMER or MetaCyc_GK2N_8072_MONOMER.
- adenine + S-methyl-5-thio-alpha-D-ribose 1-phosphate(2-) <=> 5'-S-methyl-5'-thioadenosine + phosphate in the intracellular. S-methyl-5'-thioadenosine:phosphate S-methyl-5-thio-alpha-D-ribosyl-transferase (EC 2.4.2.28), encoded by MetaCyc_GK2N_5852_MONOMER or MetaCyc_GK2N_8072_MONOMER.
- H2O + 5-(methylsulfanyl)-2,3-dioxopentyl phosphate(2-) <=> H(+) + 1,2-dihydroxy-3-keto-5-methylthiopentene + phosphate in the intracellular. 2-hydroxy-5-(methylthio)-3-oxopent-1-enyl phosphate phosphohydrolase (EC 3.1.3.77, 3.1.3.87), encoded by SO_0084.